# Novobiocin biosynthesis - Flagellimonas sp. HMM57
KEGG pathway flg00401
Organism: Flagellimonas sp. HMM57 (Prokaryotes > Bacteria > Bacteroidota > Flagellimonas)
The steps and any description are KEGG's general ones. This genome's genes are matched to them by orthology.
Class: Metabolism > Biosynthesis of other secondary metabolites

Reactions:
  L-Tyrosine <=> 3-(4-Hydroxyphenyl)pyruvate. L-Tyrosine + 2-Oxoglutarate <=> 3-(4-Hydroxyphenyl)pyruvate + L-Glutamate (R00734, EC 2.6.1.1, 2.6.1.9). Catalysed by aspartate aminotransferase: LV716_02425, LV716_02870; histidinol-phosphate aminotransferase: LV716_04260, LV716_08790, LV716_15670, hisC (LV716_16880).
  Prephenate => 3-(4-Hydroxyphenyl)pyruvate. Prephenate + NAD+ <=> 3-(4-Hydroxyphenyl)pyruvate + CO2 + NADH + H+ (R01728, EC 1.3.1.12). Catalysed by prephenate dehydrogenase: LV716_03385.
